Alistipes onderdonkii DSM 19147 (Venkateshwaran-32/microbiome_butyrate_production_research-): Vitamin B12 metabolism
Organism: Alistipes onderdonkii WAL 8169 = DSM 19147
10 reactions and 4 genes.

reaction | equation | compartment | EC | gene rule | PMID
CBIAT: Cobinamide adenyltransferase | ATP + Cobinamide + H+ <=> Adenosyl cobinamide + triphosphate(5-) | cytoplasm | 2.5.1.17 | g.29550.CDS.2226 | -
ADOCBIK: Adenosyl cobinamide kinase | Adenosyl cobinamide + ATP => Adenosyl cobinamide phosphate + ADP + H+ | cytoplasm | 2.7.1.156 | g.29550.CDS.1457 | -
ACBIPGT: Adenosyl cobinamide phosphate guanyltransferase | Adenosyl cobinamide phosphate + GTP + H+ => Adenosine-GDP-cobinamide + Diphosphate | cytoplasm | 2.7.1.156 | unknown gene | -
ADOCBLS: Adenosylcobalamin 5-phosphate synthase | Adenosine-GDP-cobinamide + N1-(alpha-D-ribosyl)-5,6-dimethylbenzimidazole => Adenosylcobalamin + GMP + H+ | cytoplasm | 3.1.3.73 | unknown gene | -
ADOCBIK2: Adenosyl cobinamide kinase (GTP) | Adenosyl cobinamide + GTP => Adenosyl cobinamide phosphate + GDP + H+ | cytoplasm | 2.7.1.156 | g.29550.CDS.1457 | -
CPC8MM: precorrin-8X methylmutase | cobalt-precorrin 8 <=> Cobyrinate | cytoplasm | 5.4.1.2 | g.29550.CDS.933 | -
CYRDAR: cob(II)yrinic acid a,c-diamide reductase | 2 Cob(II)yrinate a,c diamide + NADH => 2 Cob(I)yrinate a,c diamide + H+ + NAD+ | cytoplasm | 1.16.8.1 | 1120974.3.peg.2764 | -
CYRDAAT: cob(I)yrinic acid a,c-diamide adenosyltransferase | ATP + Cob(I)yrinate a,c diamide + H+ => Adenosyl cobyrinate diamide + triphosphate(5-) | cytoplasm | 2.5.1.17 | 1120974.3.peg.2764 | -
PC8XM: precorrin-8X methylmutase | H+ + Precorrin 8 => Hydrogenobyrinate | cytoplasm | 5.4.1.2 | g.29550.CDS.933 | -
RZ5PP: alpha-ribazole 5-phosphate phosphatase | N1-(5-Phospho-alpha-D-ribosyl)-5,6-dimethylbenzimidazole + H2O => phosphate + N1-(alpha-D-ribosyl)-5,6-dimethylbenzimidazole | cytoplasm | 3.1.3.- | unknown gene | -